# Purine metabolism - Vibrio vulnificus MO6-24/O
KEGG pathway vvm00230
Organism: Vibrio vulnificus MO6-24/O (Prokaryotes > Bacteria > other Gammaproteobacteria > Vibrio)
Genes are placed on KEGG's reference pathway by orthology. The organism may not use every step.
Only part of this genome's gene assignments is listed here.
Class: Metabolism > Nucleotide metabolism

## De novo purine biosynthesis, PRPP + glutamine => IMP (module M00048, complete in this genome)
Step 1: 5-Phospho-alpha-D-ribose 1-diphosphate + L-Glutamine => 5-Phosphoribosylamine. 5-Phosphoribosylamine + Diphosphate + L-Glutamate <=> L-Glutamine + 5-Phospho-alpha-D-ribose 1-diphosphate + H2O (R01072, EC 2.4.2.14). Catalysed by amidophosphoribosyltransferase: VVMO6_00879.
Step 2: 5-Phosphoribosylamine => 5'-Phosphoribosylglycinamide. ATP + 5-Phosphoribosylamine + Glycine <=> ADP + Orthophosphate + 5'-Phosphoribosylglycinamide (R04144, EC 6.3.4.13). Catalysed by phosphoribosylamine---glycine ligase: VVMO6_00177.
Step 3: 5'-Phosphoribosylglycinamide => 5'-Phosphoribosyl-N-formylglycinamide. 10-Formyltetrahydrofolate + 5'-Phosphoribosylglycinamide <=> Tetrahydrofolate + 5'-Phosphoribosyl-N-formylglycinamide (R04325, EC 2.1.2.2). Catalysed by phosphoribosylglycinamide formyltransferase 1: VVMO6_00783. Alternatively: Formate + ATP + 5'-Phosphoribosylglycinamide <=> ADP + Orthophosphate + 5'-Phosphoribosyl-N-formylglycinamide (R06974, EC 6.3.1.21). Catalysed by phosphoribosylglycinamide formyltransferase 2: VVMO6_01258.
Step 4: 5'-Phosphoribosyl-N-formylglycinamide => 2-(Formamido)-N1-(5'-phosphoribosyl)acetamidine. ATP + 5'-Phosphoribosyl-N-formylglycinamide + L-Glutamine + H2O <=> ADP + Orthophosphate + 2-(Formamido)-N1-(5'-phosphoribosyl)acetamidine + L-Glutamate (R04463, EC 6.3.5.3). Catalysed by phosphoribosylformylglycinamidine synthase: VVMO6_02374.
Step 5: 2-(Formamido)-N1-(5'-phosphoribosyl)acetamidine => Aminoimidazole ribotide. ATP + 2-(Formamido)-N1-(5'-phosphoribosyl)acetamidine <=> ADP + Orthophosphate + Aminoimidazole ribotide (R04208, EC 6.3.3.1). Catalysed by phosphoribosylformylglycinamidine cyclo-ligase: VVMO6_00784.
Step 6: Aminoimidazole ribotide => 5-Carboxyamino-1-(5-phospho-D-ribosyl)imidazole. ATP + Aminoimidazole ribotide + HCO3- <=> ADP + Orthophosphate + 5-Carboxyamino-1-(5-phospho-D-ribosyl)imidazole (R07404, EC 6.3.4.18). Catalysed by 5-(carboxyamino)imidazole ribonucleotide synthase: VVMO6_00043.
Step 7: 5-Carboxyamino-1-(5-phospho-D-ribosyl)imidazole <=> 1-(5-Phospho-D-ribosyl)-5-amino-4-imidazolecarboxylate (R07405, EC 5.4.99.18). Catalysed by 5-(carboxyamino)imidazole ribonucleotide mutase: VVMO6_00044.
Step 8: 1-(5-Phospho-D-ribosyl)-5-amino-4-imidazolecarboxylate <=> 1-(5'-Phosphoribosyl)-5-amino-4-(N-succinocarboxamide)-imidazole. ATP + 1-(5-Phospho-D-ribosyl)-5-amino-4-imidazolecarboxylate + L-Aspartate <=> ADP + Orthophosphate + 1-(5'-Phosphoribosyl)-5-amino-4-(N-succinocarboxamide)-imidazole (R04591, EC 6.3.2.6). Catalysed by phosphoribosylaminoimidazole-succinocarboxamide synthase: VVMO6_01750.
Step 9: 1-(5'-Phosphoribosyl)-5-amino-4-(N-succinocarboxamide)-imidazole <=> 1-(5'-Phosphoribosyl)-5-amino-4-imidazolecarboxamide. 1-(5'-Phosphoribosyl)-5-amino-4-(N-succinocarboxamide)-imidazole <=> Fumarate + 1-(5'-Phosphoribosyl)-5-amino-4-imidazolecarboxamide (R04559, EC 4.3.2.2). Catalysed by adenylosuccinate lyase: VVMO6_01872.
Step 10: 1-(5'-Phosphoribosyl)-5-amino-4-imidazolecarboxamide => 1-(5'-Phosphoribosyl)-5-formamido-4-imidazolecarboxamide. 10-Formyltetrahydrofolate + 1-(5'-Phosphoribosyl)-5-amino-4-imidazolecarboxamide <=> Tetrahydrofolate + 1-(5'-Phosphoribosyl)-5-formamido-4-imidazolecarboxamide (R04560, EC 2.1.2.3). Catalysed by phosphoribosylaminoimidazolecarboxamide formyltransferase / IMP cyclohydrolase: VVMO6_00178.
Step 11: 1-(5'-Phosphoribosyl)-5-formamido-4-imidazolecarboxamide <=> IMP. IMP + H2O <=> 1-(5'-Phosphoribosyl)-5-formamido-4-imidazolecarboxamide (R01127, EC 3.5.4.10). Catalysed by phosphoribosylaminoimidazolecarboxamide formyltransferase / IMP cyclohydrolase: VVMO6_00178.

## Guanine ribonucleotide biosynthesis, IMP => GDP,GTP (module M00050, complete in this genome)
Step 1: IMP => Xanthosine 5'-phosphate. IMP + NAD+ + H2O <=> Xanthosine 5'-phosphate + NADH + H+ (R01130, EC 1.1.1.205). Catalysed by IMP dehydrogenase: VVMO6_02419.
Step 2: Xanthosine 5'-phosphate => GMP. ATP + Xanthosine 5'-phosphate + Ammonia <=> AMP + Diphosphate + GMP (R01230, EC 6.3.5.2). Catalysed by GMP synthase (glutamine-hydrolysing): VVMO6_02418. Alternatively: ATP + Xanthosine 5'-phosphate + L-Glutamine + H2O <=> AMP + Diphosphate + GMP + L-Glutamate (R01231, EC 6.3.5.2). Catalysed by GMP synthase (glutamine-hydrolysing): VVMO6_02418.
Step 3: GMP <=> GDP. ATP + GMP <=> ADP + GDP (R00332, EC 2.7.4.8). Catalysed by guanylate kinase: VVMO6_02844.
Step 4: GDP <=> GTP. ATP + GDP <=> ADP + GTP (R00330, EC 2.7.4.6). Catalysed by nucleoside-diphosphate kinase: VVMO6_02431.

## Adenine ribonucleotide biosynthesis, IMP => ADP,ATP (module M00049, complete in this genome)
Step 1: IMP => N6-(1,2-Dicarboxyethyl)-AMP. GTP + IMP + L-Aspartate <=> GDP + Orthophosphate + N6-(1,2-Dicarboxyethyl)-AMP (R01135, EC 6.3.4.4). Catalysed by adenylosuccinate synthase: VVMO6_00246, VVMO6_04138.
Step 2: N6-(1,2-Dicarboxyethyl)-AMP => AMP. N6-(1,2-Dicarboxyethyl)-AMP <=> Fumarate + AMP (R01083, EC 4.3.2.2). Catalysed by adenylosuccinate lyase: VVMO6_01872.
Step 3: AMP <=> ADP. ATP + AMP <=> 2 ADP (R00127, EC 2.7.4.3). Catalysed by adenylate kinase: VVMO6_02224.
Step 4: ADP <=> ATP. ATP + NDP <=> ADP + Nucleoside triphosphate (R00331, EC 2.7.4.6). Catalysed by nucleoside-diphosphate kinase: VVMO6_02431.

## Deoxyribonucleotide biosynthesis, ADP/GDP/CDP/UDP => dATP/dGTP/dCTP/dUTP (module M00053, complete in this genome)
Step 1: ADP => dADP. dADP + Thioredoxin disulfide + H2O <=> Thioredoxin + ADP (R02017, EC 1.17.4.1). Catalysed by ribonucleoside-diphosphate reductase alpha chain: VVMO6_01974; ribonucleoside-diphosphate reductase beta chain: VVMO6_01975.
Step 2: dADP <=> dATP. ATP + dADP <=> ADP + dATP (R01137, EC 2.7.4.6). Catalysed by nucleoside-diphosphate kinase: VVMO6_02431.
Step 3: New starting compound: GDP => dGDP. dGDP + Thioredoxin disulfide + H2O <=> GDP + Thioredoxin (R02019, EC 1.17.4.1). Catalysed by ribonucleoside-diphosphate reductase alpha chain: VVMO6_01974; ribonucleoside-diphosphate reductase beta chain: VVMO6_01975.
Step 4: dGDP <=> dGTP. ATP + dGDP <=> ADP + dGTP (R01857, EC 2.7.4.6). Catalysed by nucleoside-diphosphate kinase: VVMO6_02431.
Step 5: New starting compound: CDP => dCDP. dCDP + Thioredoxin disulfide + H2O <=> Thioredoxin + CDP (R02024, EC 1.17.4.1). Catalysed by ribonucleoside-diphosphate reductase alpha chain: VVMO6_01974; ribonucleoside-diphosphate reductase beta chain: VVMO6_01975.
Step 6: dCDP => dCTP. ATP + dCDP <=> ADP + dCTP (R02326, EC 2.7.4.6). Catalysed by nucleoside-diphosphate kinase: VVMO6_02431.
Step 7: New starting compound: UDP => dUDP. dUDP + Thioredoxin disulfide + H2O <=> Thioredoxin + UDP (R02018, EC 1.17.4.1). Catalysed by ribonucleoside-diphosphate reductase alpha chain: VVMO6_01974; ribonucleoside-diphosphate reductase beta chain: VVMO6_01975.
Step 8: dUDP => dUTP. ATP + dUDP <=> ADP + dUTP (R02331, EC 2.7.4.6). Catalysed by nucleoside-diphosphate kinase: VVMO6_02431.

## Adenine ribonucleotide degradation, AMP => Urate (module M00958, partly present)
Step 1: AMP => IMP. Reaction R00181.
Step 2: IMP => Inosine. IMP + H2O <=> Inosine + Orthophosphate (R01126, EC 3.1.3.5). Catalysed by 5'-nucleotidase: VVMO6_03733; 5'/3'-nucleotidase: VVMO6_00494; 5'-nucleotidase / UDP-sugar diphosphatase: VVMO6_02288.
Step 3: From the substrate of step 1: AMP => Adenosine. AMP + H2O <=> Adenosine + Orthophosphate (R00183, EC 3.1.3.5). Catalysed by 5'-nucleotidase: VVMO6_03733; 5'/3'-nucleotidase: VVMO6_00494; 5'-nucleotidase / UDP-sugar diphosphatase: VVMO6_02288.
Step 4: Adenosine => Inosine. Adenosine + H2O <=> Inosine + Ammonia (R01560, EC 3.5.4.4). Catalysed by adenosine deaminase: VVMO6_03937; purine-nucleoside/S-methyl-5'-thioadenosine phosphorylase / adenosine deaminase: VVMO6_02478.
Step 5: Inosine <=> Hypoxanthine. Inosine + Orthophosphate <=> Hypoxanthine + alpha-D-Ribose 1-phosphate (R01863, EC 2.4.2.1). Catalysed by purine-nucleoside phosphorylase: VVMO6_03164; purine-nucleoside phosphorylase: VVMO6_00625, VVMO6_03310; purine-nucleoside/S-methyl-5'-thioadenosine phosphorylase / adenosine deaminase: VVMO6_02478; purine/pyrimidine-nucleoside phosphorylase: VVMO6_03027.
Step 6: Hypoxanthine => Xanthine. Reaction R01768 or R01769.
Step 7: Xanthine => Urate. Reaction R02103 or R02107.

## Guanine ribonucleotide degradation, GMP => Urate (module M00959, partly present)
Step 1: GMP => Guanosine. GMP + H2O <=> Guanosine + Orthophosphate (R01227, EC 3.1.3.5). Catalysed by 5'-nucleotidase: VVMO6_03733; 5'/3'-nucleotidase: VVMO6_00494; 5'-nucleotidase / UDP-sugar diphosphatase: VVMO6_02288.
Step 2: Guanosine <=> Guanine. Guanosine + Orthophosphate <=> Guanine + alpha-D-Ribose 1-phosphate (R02147, EC 2.4.2.1). Catalysed by purine-nucleoside phosphorylase: VVMO6_03164; purine-nucleoside phosphorylase: VVMO6_00625, VVMO6_03310; purine-nucleoside/S-methyl-5'-thioadenosine phosphorylase / adenosine deaminase: VVMO6_02478; purine/pyrimidine-nucleoside phosphorylase: VVMO6_03027.
Step 3: Guanine => Xanthine. Reaction R01676.
Step 4: Xanthine => Urate. Reaction R02103 or R02107.

## Further reactions
  D-Ribose 5-phosphate => 5-Phospho-alpha-D-ribose 1-diphosphate. ATP + D-Ribose 5-phosphate <=> AMP + 5-Phospho-alpha-D-ribose 1-diphosphate (R01049, EC 2.7.6.1). Catalysed by ribose-phosphate pyrophosphokinase: VVMO6_02297.
  1-(5'-Phosphoribosyl)-5-amino-4-imidazolecarboxamide <=> 5-Amino-4-imidazolecarboxyamide. 1-(5'-Phosphoribosyl)-5-amino-4-imidazolecarboxamide + Diphosphate <=> 5-Amino-4-imidazolecarboxyamide + 5-Phospho-alpha-D-ribose 1-diphosphate (R04378, EC 2.4.2.7). Catalysed by adenine phosphoribosyltransferase: VVMO6_00885.
  AMP => Adenine. AMP + H2O <=> Adenine + D-Ribose 5-phosphate (R00182, EC 3.2.2.4). Catalysed by pyrimidine/purine-5'-nucleotide nucleosidase: VVMO6_02338.
  Hypoxanthine => IMP. IMP + Diphosphate <=> Hypoxanthine + 5-Phospho-alpha-D-ribose 1-diphosphate (R01132, EC 2.4.2.8). Catalysed by hypoxanthine phosphoribosyltransferase: VVMO6_00536.
  Adenine <=> Deoxyadenosine. Deoxyadenosine + Orthophosphate <=> Adenine + 2-Deoxy-D-ribose 1-phosphate (R02557, EC 2.4.2.1). Catalysed by purine-nucleoside phosphorylase: VVMO6_03164; purine-nucleoside phosphorylase: VVMO6_00625, VVMO6_03310.
  Deoxyadenosine => dAMP. ATP + Deoxyadenosine <=> ADP + dAMP (R02089, EC 2.7.1.76). Catalysed by deoxyadenosine/deoxycytidine kinase: VVMO6_01581.
  dAMP <=> dADP. ATP + dAMP <=> ADP + dADP (R01547, EC 2.7.4.3). Catalysed by adenylate kinase: VVMO6_02224.
  dAMP <=> Deoxyadenosine. dAMP + H2O <=> Deoxyadenosine + Orthophosphate (R02088, EC 3.1.3.5, 3.1.3.89). Catalysed by 5'-nucleotidase: VVMO6_03733; 5'/3'-nucleotidase: VVMO6_00494; 5'-deoxynucleotidase: VVMO6_02114; 5'-nucleotidase / UDP-sugar diphosphatase: VVMO6_02288.
  Deoxyadenosine => Deoxyinosine. Deoxyadenosine + H2O <=> Deoxyinosine + Ammonia (R02556, EC 3.5.4.4). Catalysed by adenosine deaminase: VVMO6_03937.
  Deoxyinosine <=> Hypoxanthine. Deoxyinosine + Orthophosphate <=> Hypoxanthine + 2-Deoxy-D-ribose 1-phosphate (R02748, EC 2.4.2.1). Catalysed by purine-nucleoside phosphorylase: VVMO6_03164; purine-nucleoside phosphorylase: VVMO6_00625, VVMO6_03310.
  AMP <=> Adenine. AMP + Diphosphate <=> Adenine + 5-Phospho-alpha-D-ribose 1-diphosphate (R00190, EC 2.4.2.7). Catalysed by adenine phosphoribosyltransferase: VVMO6_00885.
  Inosine <=> IMP. ATP + Inosine <=> ADP + IMP (R01131, EC 2.7.1.73). Catalysed by inosine kinase: VVMO6_01868, VVMO6_03716.
  Adenosine <=> Adenine. Adenosine + Orthophosphate <=> Adenine + alpha-D-Ribose 1-phosphate (R01561, EC 2.4.2.1). Catalysed by purine-nucleoside phosphorylase: VVMO6_03164; purine-nucleoside phosphorylase: VVMO6_00625, VVMO6_03310; purine-nucleoside/S-methyl-5'-thioadenosine phosphorylase / adenosine deaminase: VVMO6_02478; purine/pyrimidine-nucleoside phosphorylase: VVMO6_03027.
  Xanthine => Xanthosine 5'-phosphate. Xanthosine 5'-phosphate + Diphosphate <=> Xanthine + 5-Phospho-alpha-D-ribose 1-diphosphate (R02142, EC 2.4.2.22, 2.4.2.8). Catalysed by hypoxanthine phosphoribosyltransferase: VVMO6_00536; xanthine phosphoribosyltransferase: VVMO6_02366.
  Xanthosine 5'-phosphate => Xanthosine. Xanthosine 5'-phosphate + H2O <=> Xanthosine + Orthophosphate (R02719, EC 3.1.3.5). Catalysed by 5'-nucleotidase: VVMO6_03733; 5'/3'-nucleotidase: VVMO6_00494; 5'-nucleotidase / UDP-sugar diphosphatase: VVMO6_02288.
  Xanthosine <=> Xanthine. Xanthosine + Orthophosphate <=> Xanthine + alpha-D-Ribose 1-phosphate (R02297, EC 2.4.2.1). Catalysed by purine-nucleoside phosphorylase: VVMO6_03164; purine-nucleoside phosphorylase: VVMO6_00625, VVMO6_03310; purine/pyrimidine-nucleoside phosphorylase: VVMO6_03027.
  P1,P4-Bis(5'-adenosyl)tetraphosphate => ADP. P1,P4-Bis(5'-adenosyl)tetraphosphate + H2O <=> 2 ADP (R00125, EC 3.6.1.41). Catalysed by bis(5'-nucleosyl)-tetraphosphatase (symmetrical): VVMO6_02661.
  ATP => AMP. ATP + H2O <=> AMP + Diphosphate (R00087, EC 3.6.1.9). Catalysed by nucleoside triphosphate diphosphatase: VVMO6_00486.
  ATP => 3',5'-Cyclic AMP. ATP <=> 3',5'-Cyclic AMP + Diphosphate (R00089, EC 4.6.1.1). Catalysed by adenylate cyclase, class 1: VVMO6_00099.
  3',5'-Cyclic AMP => AMP. 3',5'-Cyclic AMP + H2O <=> AMP (R00191, EC 3.1.4.53). Catalysed by 3',5'-cyclic-AMP phosphodiesterase: VVMO6_02605.
  ATP => dATP. ATP + Formate <=> dATP + CO2 + H2O (R11634, EC 1.1.98.6). Catalysed by ribonucleoside-triphosphate reductase (formate): VVMO6_03567, VVMO6_03816.
  GMP => IMP. IMP + Ammonia + NADP+ <=> GMP + NADPH + H+ (R01134, EC 1.7.1.7). Catalysed by GMP reductase: VVMO6_04085.
  GMP <=> Guanosine. ATP + Guanosine <=> ADP + GMP (R01228, EC 2.7.1.73). Catalysed by inosine kinase: VVMO6_01868, VVMO6_03716.
  Guanine => GMP. GMP + Diphosphate <=> Guanine + 5-Phospho-alpha-D-ribose 1-diphosphate (R01229, EC 2.4.2.22, 2.4.2.8). Catalysed by hypoxanthine phosphoribosyltransferase: VVMO6_00536; xanthine phosphoribosyltransferase: VVMO6_02366.
  dGTP => dGMP. dGTP + H2O <=> dGMP + Diphosphate (R01855, EC 3.6.1.-). Catalysed by XTP/dITP diphosphohydrolase: VVMO6_00428.
  dGMP <=> Deoxyguanosine. dGMP + H2O <=> Deoxyguanosine + Orthophosphate (R01968, EC 3.1.3.5, 3.1.3.89). Catalysed by 5'-nucleotidase: VVMO6_03733; 5'/3'-nucleotidase: VVMO6_00494; 5'-deoxynucleotidase: VVMO6_02114; 5'-nucleotidase / UDP-sugar diphosphatase: VVMO6_02288.
  dGMP <=> dGDP. ATP + dGMP <=> ADP + dGDP (R02090, EC 2.7.4.8). Catalysed by guanylate kinase: VVMO6_02844.
  N6-Succino-2-amino-2'-deoxyadenylate => dZMP. N6-Succino-2-amino-2'-deoxyadenylate <=> dZMP + Fumarate (R12851, EC 4.3.2.2). Catalysed by adenylosuccinate lyase: VVMO6_01872.
  dZMP => dZDP. dZMP + ATP <=> dZDP + ADP (R12852, EC 2.7.4.8). Catalysed by guanylate kinase: VVMO6_02844.
  dZDP => dZTP. dZDP + ATP <=> dZTP + ADP (R12853, EC 2.7.4.6). Catalysed by nucleoside-diphosphate kinase: VVMO6_02431.
  Deoxyguanosine <=> Guanine. Deoxyguanosine + Orthophosphate <=> Guanine + 2-Deoxy-D-ribose 1-phosphate (R01969, EC 2.4.2.1). Catalysed by purine-nucleoside phosphorylase: VVMO6_03164; purine-nucleoside phosphorylase: VVMO6_00625, VVMO6_03310.
  dGTP => Deoxyguanosine. dGTP + H2O <=> Deoxyguanosine + Triphosphate (R01856, EC 3.1.5.1). Catalysed by dGTPase: VVMO6_00921, VVMO6_02115.
  GTP => GMP. GTP + H2O <=> GMP + Diphosphate (R00426, EC 3.6.1.9). Catalysed by nucleoside triphosphate diphosphatase: VVMO6_00486.
  GTP => Guanosine 3'-diphosphate 5'-triphosphate. ATP + GTP <=> AMP + Guanosine 3'-diphosphate 5'-triphosphate (R00429, EC 2.7.6.5). Catalysed by GTP pyrophosphokinase: VVMO6_00485; GTP diphosphokinase / guanosine-3',5'-bis(diphosphate) 3'-diphosphatase: VVMO6_02846.
  Guanosine 3'-diphosphate 5'-triphosphate <=> Guanosine 3',5'-bis(diphosphate). Guanosine 3'-diphosphate 5'-triphosphate + H2O <=> Guanosine 3',5'-bis(diphosphate) + Orthophosphate (R03409, EC 3.6.1.11, 3.6.1.40). Catalysed by exopolyphosphatase / guanosine-5'-triphosphate,3'-diphosphate pyrophosphatase: VVMO6_02468, VVMO6_02919.
  Guanosine 3',5'-bis(diphosphate) <=> GDP. Guanosine 3',5'-bis(diphosphate) + H2O <=> GDP + Diphosphate (R00336, EC 3.1.7.2). Catalysed by GTP diphosphokinase / guanosine-3',5'-bis(diphosphate) 3'-diphosphatase: VVMO6_02846.
  GTP => 3',5'-Cyclic GMP. GTP <=> 3',5'-Cyclic GMP + Diphosphate (R00434, EC 4.6.1.1). Catalysed by adenylate cyclase, class 1: VVMO6_00099.
  GTP => dGTP. GTP + Formate <=> dGTP + CO2 + H2O (R11633, EC 1.1.98.6). Catalysed by ribonucleoside-triphosphate reductase (formate): VVMO6_03567, VVMO6_03816.
  ITP => IDP. ITP + H2O <=> IDP + Orthophosphate (R00719, EC 3.6.1.73). Catalysed by inosine/xanthosine triphosphatase: VVMO6_02484.
  IDP <=> ITP. ATP + IDP <=> ADP + ITP (R00722, EC 2.7.4.6). Catalysed by nucleoside-diphosphate kinase: VVMO6_02431.
  ITP => IMP. ITP + H2O <=> IMP + Diphosphate (R00720, EC 3.6.1.66). Catalysed by XTP/dITP diphosphohydrolase: VVMO6_00428; nucleoside triphosphate diphosphatase: VVMO6_00486.
  ADP-ribose => D-Ribose 5-phosphate. ADP-ribose + H2O <=> AMP + D-Ribose 5-phosphate (R01054, EC 3.6.1.13, 3.6.1.-). Catalysed by ADP-ribose diphosphatase: VVMO6_02607, VVMO6_03504.
  alpha-D-Ribose 1-phosphate <=> D-Ribose 5-phosphate (R01057, EC 5.4.2.2, 5.4.2.7). Catalysed by phosphoglucomutase: VVMO6_02207; phosphopentomutase: VVMO6_00624.
  XTP => Xanthosine 5'-phosphate. XTP + H2O <=> Xanthosine 5'-phosphate + Diphosphate (R02720, EC 3.6.1.66). Catalysed by XTP/dITP diphosphohydrolase: VVMO6_00428.
  dIDP <=> dITP. ATP + dIDP <=> ADP + dITP (R03530, EC 2.7.4.6). Catalysed by nucleoside-diphosphate kinase: VVMO6_02431.
  dITP => 2'-Deoxyinosine 5'-phosphate. dITP + H2O <=> 2'-Deoxyinosine 5'-phosphate + Diphosphate (R03531, EC 3.6.1.66). Catalysed by XTP/dITP diphosphohydrolase: VVMO6_00428.
  2',3'-Cyclic AMP => 3'-AMP. 2',3'-Cyclic AMP + H2O <=> 3'-AMP (R03537, EC 3.1.4.16). Catalysed by 2',3'-cyclic-nucleotide 2'-phosphodiesterase / 3'-nucleotidase: VVMO6_01725, VVMO6_02722.
  3'-AMP => Adenosine. 3'-AMP + H2O <=> Adenosine + Orthophosphate (R01562, EC 3.1.3.6). Catalysed by 2',3'-cyclic-nucleotide 2'-phosphodiesterase / 3'-nucleotidase: VVMO6_01725, VVMO6_02722; 5'/3'-nucleotidase: VVMO6_00494.
  2',3'-Cyclic GMP => Guanosine 3'-phosphate. 2',3'-Cyclic GMP + H2O <=> Guanosine 3'-phosphate (R05135, EC 3.1.4.16). Catalysed by 2',3'-cyclic-nucleotide 2'-phosphodiesterase / 3'-nucleotidase: VVMO6_01725, VVMO6_02722.
  Guanosine 3'-phosphate => Guanosine. Guanosine 3'-phosphate + H2O <=> Guanosine + Orthophosphate (R02148, EC 3.1.3.6). Catalysed by 2',3'-cyclic-nucleotide 2'-phosphodiesterase / 3'-nucleotidase: VVMO6_01725, VVMO6_02722; 5'/3'-nucleotidase: VVMO6_00494.
  Sulfate => Adenylyl sulfate. ATP + Sulfate <=> Diphosphate + Adenylyl sulfate (R00529, EC 2.7.7.4). Catalysed by sulfate adenylyltransferase subunit 1: VVMO6_02719; sulfate adenylyltransferase subunit 2: VVMO6_02720.
  Adenylyl sulfate => 3'-Phosphoadenylyl sulfate. ATP + Adenylyl sulfate <=> ADP + 3'-Phosphoadenylyl sulfate (R00509, EC 2.7.1.25). Catalysed by adenylylsulfate kinase: VVMO6_02717.

## Modules complete in this genome
  De novo purine biosynthesis, PRPP + glutamine => IMP (M00048)
  Adenine ribonucleotide biosynthesis, IMP => ADP,ATP (M00049)
  Guanine ribonucleotide biosynthesis, IMP => GDP,GTP (M00050)
  Deoxyribonucleotide biosynthesis, ADP/GDP/CDP/UDP => dATP/dGTP/dCTP/dUTP (M00053)
  PRPP biosynthesis, ribose-5P => PRPP (M00005)
